Pathway: Phenazine biosynthesis - Halomonas sp. RT37
KEGG pathway hart00405
Organism: Halomonas sp. RT37
Genes are placed on KEGG's reference pathway by orthology. The organism may not use every step.
Only part of this genome's gene assignments is listed here.
Class: Metabolism > Biosynthesis of other secondary metabolites

Reactions
* Chorismate => Anthranilate. Chorismate + L-Glutamine <=> Anthranilate + Pyruvate + L-Glutamate (R00986, EC 4.1.3.27). Catalysed by anthranilate synthase component I: trpE (NFG58_05325).
